Model Exported from COBRA Toolbox (emilpaulitz/PCM): Redox cofactors
Organism: an organism or community that the file does not name
3 reactions and 2 genes.

1. Alternative NAD(P)H-ubiquinone oxidoreductase C1, EC 1.10.3.11
   O2, oxygen + 2 Plastoquinol-9 + 84.8785 prot_G01196 => 2 H2O, water + 2 Plastoquinone-9  (chloroplast)
   Genes: ATSus_1_4G29450

2. Alternative NAD(P)H-ubiquinone oxidoreductase C1, EC 1.6.5.9
   NADH + H+, proton + Plastoquinone-9 + 426.129 prot_G01260 => Plastoquinol-9 + NAD+  (chloroplast)
   Genes: ATSus_1_5G17410

3. Alternative NAD(P)H-ubiquinone oxidoreductase C1, EC 1.6.5.9
   NADPH + H+, proton + Plastoquinone-9 + 426.129 prot_G01260 => NADP+ + Plastoquinol-9  (chloroplast)
   Genes: ATSus_1_5G17410

Genes: ATSus_1_4G29450, ATSus_1_5G17410